BPE_RA8 (Devlin-Moyer/macaw): Fe(II) oxidation
Organism: an organism or community that the file does not name
3 reactions and 16 genes.

1. NADH dehydrogenase;proton-translocating NADH-quinone oxidoreductase;NADH-ubiquinone oxidoreductase;NADH:ubiquinone oxidoreductase (H+-transporting) (NADH-DEHYDROG-A-RXN), EC 1.6.5.3
   NADH + H+ + UQ <-> NAD+ + UQH2  (system)
   Genes: BP0841 or BP0842 or BP0843 or BP0844 or BP0845 or BP0846 or BP0847 or BP0849 or BP0852 or BP0854 or BP1691 or BP3419

2. ubiquinol--cytochrome-c reductase (RXN-15829), EC 1.10.2.2
   2 H+ + 2 A-REDUCED-TORY-PROTEIN + UQ -> 2 Cytochromes-C-Oxidized + UQH2  (system)
   Genes: BP0275 or BP0276 or BP0277

3. cytochrome Cyc1 (RXN-12076)
   Cytochromes-C-Oxidized + Reduced-Rusticyanins -> Oxidized-Rusticyanins + A-REDUCED-TORY-PROTEIN  (system)
   Genes: BP1580